Reactions with no subsystem in Chlamydomonas reinhardtii (part 26 of 31)
Subsystem of model_merged_ori (HerbertYao/algal-pcFBA), a genome-scale metabolic model of Chlamydomonas reinhardtii. It holds 10541 reactions and 434 genes.

- protein_Cre09.g399200 → cplx_x(1428). cplxForm_x(1428), no gene assigned.
- 1.81889 cplx_x(1428) → enzyme_NanoG0688_chl. enzymeForm_NanoG0688_chl_cplx_x(1428), no gene assigned.
- 1.81889 cplx_x(1428) → enzyme_NanoG0688_chl_rev. enzymeForm_NanoG0688_chl_rev_cplx_x(1428), no gene assigned.
- 1.81889 cplx_x(1428) → enzyme_NanoG0690_chl. enzymeForm_NanoG0690_chl_cplx_x(1428), no gene assigned.
- 1.81889 cplx_x(1428) → enzyme_NanoG0690_chl_rev. enzymeForm_NanoG0690_chl_rev_cplx_x(1428), no gene assigned.
- 1.81889 cplx_x(1428) → enzyme_NanoG0692_chl. enzymeForm_NanoG0692_chl_cplx_x(1428), no gene assigned.
- 1.81889 cplx_x(1428) → enzyme_NanoG0692_chl_rev. enzymeForm_NanoG0692_chl_rev_cplx_x(1428), no gene assigned.
- 1.81889 cplx_x(1428) → enzyme_NanoG0694_chl. enzymeForm_NanoG0694_chl_cplx_x(1428), no gene assigned.
- 1.81889 cplx_x(1428) → enzyme_NanoG0694_chl_rev. enzymeForm_NanoG0694_chl_rev_cplx_x(1428), no gene assigned.
- 1.81889 cplx_x(1428) → enzyme_NanoG0696_chl. enzymeForm_NanoG0696_chl_cplx_x(1428), no gene assigned.
- 1.81889 cplx_x(1428) → enzyme_NanoG0696_chl_rev. enzymeForm_NanoG0696_chl_rev_cplx_x(1428), no gene assigned.
- 1.81889 cplx_x(1428) → enzyme_NanoG0698_chl. enzymeForm_NanoG0698_chl_cplx_x(1428), no gene assigned.
- 1.81889 cplx_x(1428) → enzyme_NanoG0698_chl_rev. enzymeForm_NanoG0698_chl_rev_cplx_x(1428), no gene assigned.
- 1.81889 cplx_x(1428) → enzyme_NanoG0699_chl. enzymeForm_NanoG0699_chl_cplx_x(1428), no gene assigned.
- 1.81889 cplx_x(1428) → enzyme_NanoG0699_chl_rev. enzymeForm_NanoG0699_chl_rev_cplx_x(1428), no gene assigned.
- 1.81889 cplx_x(1428) → enzyme_NanoG0793_chl. enzymeForm_NanoG0793_chl_cplx_x(1428), no gene assigned.
- 1.81889 cplx_x(1428) → enzyme_NanoG0793_chl_rev. enzymeForm_NanoG0793_chl_rev_cplx_x(1428), no gene assigned.
- protein_Cre01.g028600 → cplx_x(1432). cplxForm_x(1432), no gene assigned.
- 2.10466 cplx_x(1432) → enzyme_NanoG0688_chl. enzymeForm_NanoG0688_chl_cplx_x(1432), no gene assigned.
- 2.10466 cplx_x(1432) → enzyme_NanoG0688_chl_rev. enzymeForm_NanoG0688_chl_rev_cplx_x(1432), no gene assigned.
- 2.10466 cplx_x(1432) → enzyme_NanoG0690_chl. enzymeForm_NanoG0690_chl_cplx_x(1432), no gene assigned.
- 2.10466 cplx_x(1432) → enzyme_NanoG0690_chl_rev. enzymeForm_NanoG0690_chl_rev_cplx_x(1432), no gene assigned.
- 2.10466 cplx_x(1432) → enzyme_NanoG0692_chl. enzymeForm_NanoG0692_chl_cplx_x(1432), no gene assigned.
- 2.10466 cplx_x(1432) → enzyme_NanoG0692_chl_rev. enzymeForm_NanoG0692_chl_rev_cplx_x(1432), no gene assigned.
- 2.10466 cplx_x(1432) → enzyme_NanoG0694_chl. enzymeForm_NanoG0694_chl_cplx_x(1432), no gene assigned.
- 2.10466 cplx_x(1432) → enzyme_NanoG0694_chl_rev. enzymeForm_NanoG0694_chl_rev_cplx_x(1432), no gene assigned.
- 2.10466 cplx_x(1432) → enzyme_NanoG0696_chl. enzymeForm_NanoG0696_chl_cplx_x(1432), no gene assigned.
- 2.10466 cplx_x(1432) → enzyme_NanoG0696_chl_rev. enzymeForm_NanoG0696_chl_rev_cplx_x(1432), no gene assigned.
- 2.10466 cplx_x(1432) → enzyme_NanoG0698_chl. enzymeForm_NanoG0698_chl_cplx_x(1432), no gene assigned.
- 2.10466 cplx_x(1432) → enzyme_NanoG0698_chl_rev. enzymeForm_NanoG0698_chl_rev_cplx_x(1432), no gene assigned.
- 2.10466 cplx_x(1432) → enzyme_NanoG0699_chl. enzymeForm_NanoG0699_chl_cplx_x(1432), no gene assigned.
- 2.10466 cplx_x(1432) → enzyme_NanoG0699_chl_rev. enzymeForm_NanoG0699_chl_rev_cplx_x(1432), no gene assigned.
- 2.10466 cplx_x(1432) → enzyme_NanoG0793_chl. enzymeForm_NanoG0793_chl_cplx_x(1432), no gene assigned.
- 2.10466 cplx_x(1432) → enzyme_NanoG0793_chl_rev. enzymeForm_NanoG0793_chl_rev_cplx_x(1432), no gene assigned.
- protein_Cre16.g675450 → cplx_x(1429). cplxForm_x(1429), no gene assigned.
- 2.27516 cplx_x(1429) → enzyme_NanoG0688_chl. enzymeForm_NanoG0688_chl_cplx_x(1429), no gene assigned.
- 2.27516 cplx_x(1429) → enzyme_NanoG0688_chl_rev. enzymeForm_NanoG0688_chl_rev_cplx_x(1429), no gene assigned.
- 2.27516 cplx_x(1429) → enzyme_NanoG0690_chl. enzymeForm_NanoG0690_chl_cplx_x(1429), no gene assigned.
- 2.27516 cplx_x(1429) → enzyme_NanoG0690_chl_rev. enzymeForm_NanoG0690_chl_rev_cplx_x(1429), no gene assigned.
- 2.27516 cplx_x(1429) → enzyme_NanoG0692_chl. enzymeForm_NanoG0692_chl_cplx_x(1429), no gene assigned.
- 2.27516 cplx_x(1429) → enzyme_NanoG0692_chl_rev. enzymeForm_NanoG0692_chl_rev_cplx_x(1429), no gene assigned.
- 2.27516 cplx_x(1429) → enzyme_NanoG0694_chl. enzymeForm_NanoG0694_chl_cplx_x(1429), no gene assigned.
- 2.27516 cplx_x(1429) → enzyme_NanoG0694_chl_rev. enzymeForm_NanoG0694_chl_rev_cplx_x(1429), no gene assigned.
- 2.27516 cplx_x(1429) → enzyme_NanoG0696_chl. enzymeForm_NanoG0696_chl_cplx_x(1429), no gene assigned.
- 2.27516 cplx_x(1429) → enzyme_NanoG0696_chl_rev. enzymeForm_NanoG0696_chl_rev_cplx_x(1429), no gene assigned.
- 2.27516 cplx_x(1429) → enzyme_NanoG0698_chl. enzymeForm_NanoG0698_chl_cplx_x(1429), no gene assigned.
- 2.27516 cplx_x(1429) → enzyme_NanoG0698_chl_rev. enzymeForm_NanoG0698_chl_rev_cplx_x(1429), no gene assigned.
- 2.27516 cplx_x(1429) → enzyme_NanoG0699_chl. enzymeForm_NanoG0699_chl_cplx_x(1429), no gene assigned.
- 2.27516 cplx_x(1429) → enzyme_NanoG0699_chl_rev. enzymeForm_NanoG0699_chl_rev_cplx_x(1429), no gene assigned.
- 2.27516 cplx_x(1429) → enzyme_NanoG0793_chl. enzymeForm_NanoG0793_chl_cplx_x(1429), no gene assigned.
- 2.27516 cplx_x(1429) → enzyme_NanoG0793_chl_rev. enzymeForm_NanoG0793_chl_rev_cplx_x(1429), no gene assigned.
- protein_Cre14.g621650 → cplx_x(253). cplxForm_x(253), no gene assigned.
- 1.65191 cplx_x(253) → enzyme_NanoG0704_chl. enzymeForm_NanoG0704_chl_cplx_x(253), no gene assigned.
- 1.65191 cplx_x(253) → enzyme_NanoG0704_chl_rev. enzymeForm_NanoG0704_chl_rev_cplx_x(253), no gene assigned.
- protein_Cre09.g388900 → cplx_x(263). cplxForm_x(263), no gene assigned.
- 1.21812 cplx_x(263) → enzyme_NanoG0709_chl. enzymeForm_NanoG0709_chl_cplx_x(263), no gene assigned.
- 1.21812 cplx_x(263) → enzyme_NanoG0709_chl_rev. enzymeForm_NanoG0709_chl_rev_cplx_x(263), no gene assigned.
- 1.21812 cplx_x(263) → enzyme_NanoG0715_chl. enzymeForm_NanoG0715_chl_cplx_x(263), no gene assigned.
- 1.21812 cplx_x(263) → enzyme_NanoG0715_chl_rev. enzymeForm_NanoG0715_chl_rev_cplx_x(263), no gene assigned.
- 1.21812 cplx_x(263) → enzyme_NanoG0716_chl. enzymeForm_NanoG0716_chl_cplx_x(263), no gene assigned.
- 1.21812 cplx_x(263) → enzyme_NanoG0716_chl_rev. enzymeForm_NanoG0716_chl_rev_cplx_x(263), no gene assigned.
- 1.21812 cplx_x(263) → enzyme_NanoG0717_chl. enzymeForm_NanoG0717_chl_cplx_x(263), no gene assigned.
- 1.21812 cplx_x(263) → enzyme_NanoG0717_chl_rev. enzymeForm_NanoG0717_chl_rev_cplx_x(263), no gene assigned.
- 1.21812 cplx_x(263) → enzyme_NanoG0758_chl. enzymeForm_NanoG0758_chl_cplx_x(263), no gene assigned.
- 1.21812 cplx_x(263) → enzyme_NanoG0758_chl_rev. enzymeForm_NanoG0758_chl_rev_cplx_x(263), no gene assigned.
- 1.21812 cplx_x(263) → enzyme_NanoG0796_chl. enzymeForm_NanoG0796_chl_cplx_x(263), no gene assigned.
- 1.21812 cplx_x(263) → enzyme_NanoG0796_chl_rev. enzymeForm_NanoG0796_chl_rev_cplx_x(263), no gene assigned.
- 1.21812 cplx_x(263) → enzyme_NanoG0798_chl. enzymeForm_NanoG0798_chl_cplx_x(263), no gene assigned.
- 1.21812 cplx_x(263) → enzyme_NanoG0798_chl_rev. enzymeForm_NanoG0798_chl_rev_cplx_x(263), no gene assigned.
- 1.21812 cplx_x(263) → enzyme_NanoG0805_chl. enzymeForm_NanoG0805_chl_cplx_x(263), no gene assigned.
- 1.21812 cplx_x(263) → enzyme_NanoG0805_chl_rev. enzymeForm_NanoG0805_chl_rev_cplx_x(263), no gene assigned.
- protein_Cre17.g701700 → cplx_x(260). cplxForm_x(260), no gene assigned.
- 1.42147 cplx_x(260) → enzyme_NanoG0728_chl. enzymeForm_NanoG0728_chl_cplx_x(260), no gene assigned.
- 1.42147 cplx_x(260) → enzyme_NanoG0728_chl_rev. enzymeForm_NanoG0728_chl_rev_cplx_x(260), no gene assigned.
- 1.42147 cplx_x(260) → enzyme_NanoG0755_chl. enzymeForm_NanoG0755_chl_cplx_x(260), no gene assigned.
- 1.42147 cplx_x(260) → enzyme_NanoG0755_chl_rev. enzymeForm_NanoG0755_chl_rev_cplx_x(260), no gene assigned.
- protein_Cre06.g299800 → cplx_x(267). cplxForm_x(267), no gene assigned.
- 0.893982 cplx_x(267) → enzyme_NanoG0761_chl. enzymeForm_NanoG0761_chl_cplx_x(267), no gene assigned.
- 0.893982 cplx_x(267) → enzyme_NanoG0761_chl_rev. enzymeForm_NanoG0761_chl_rev_cplx_x(267), no gene assigned.
- 0.893982 cplx_x(267) → enzyme_NanoG0764_chl. enzymeForm_NanoG0764_chl_cplx_x(267), no gene assigned.
- 0.893982 cplx_x(267) → enzyme_NanoG0764_chl_rev. enzymeForm_NanoG0764_chl_rev_cplx_x(267), no gene assigned.
- 0.893982 cplx_x(267) → enzyme_NanoG0852_chl. enzymeForm_NanoG0852_chl_cplx_x(267), no gene assigned.
- 0.893982 cplx_x(267) → enzyme_NanoG0852_chl_rev. enzymeForm_NanoG0852_chl_rev_cplx_x(267), no gene assigned.
- 0.893982 cplx_x(267) → enzyme_NanoG0853_chl. enzymeForm_NanoG0853_chl_cplx_x(267), no gene assigned.
- 0.893982 cplx_x(267) → enzyme_NanoG0853_chl_rev. enzymeForm_NanoG0853_chl_rev_cplx_x(267), no gene assigned.
- protein_Cre01.g055408 → cplx_x(929). cplxForm_x(929), no gene assigned.
- 0.948493 cplx_x(929) → enzyme_NanoG0800_chl. enzymeForm_NanoG0800_chl_cplx_x(929), no gene assigned.
- 0.948493 cplx_x(929) → enzyme_NanoG0800_chl_rev. enzymeForm_NanoG0800_chl_rev_cplx_x(929), no gene assigned.
- protein_Cre03.g181200 → cplx_x(1341). cplxForm_x(1341), no gene assigned.
- 1.08864 cplx_x(1341) → enzyme_NanoG0802_chl. enzymeForm_NanoG0802_chl_cplx_x(1341), no gene assigned.
- 1.08864 cplx_x(1341) → enzyme_NanoG0802_chl_rev. enzymeForm_NanoG0802_chl_rev_cplx_x(1341), no gene assigned.
- protein_Cre02.g142266 → cplx_x(207). cplxForm_x(207), no gene assigned.
- 0.997156 cplx_x(207) → enzyme_NanoG0814_chl. enzymeForm_NanoG0814_chl_cplx_x(207), no gene assigned.
- 0.997156 cplx_x(207) → enzyme_NanoG0814_chl_rev. enzymeForm_NanoG0814_chl_rev_cplx_x(207), no gene assigned.
- 0.997156 cplx_x(207) → enzyme_NanoG0818_chl. enzymeForm_NanoG0818_chl_cplx_x(207), no gene assigned.
- 0.997156 cplx_x(207) → enzyme_NanoG0818_chl_rev. enzymeForm_NanoG0818_chl_rev_cplx_x(207), no gene assigned.
- 0.997156 cplx_x(207) → enzyme_NanoG1161_chl. enzymeForm_NanoG1161_chl_cplx_x(207), no gene assigned.
- 0.997156 cplx_x(207) → enzyme_NanoG1161_chl_rev. enzymeForm_NanoG1161_chl_rev_cplx_x(207), no gene assigned.
- 0.997156 cplx_x(207) → enzyme_NanoG1163_chl. enzymeForm_NanoG1163_chl_cplx_x(207), no gene assigned.
- 0.997156 cplx_x(207) → enzyme_NanoG1163_chl_rev. enzymeForm_NanoG1163_chl_rev_cplx_x(207), no gene assigned.
- 0.997156 cplx_x(207) → enzyme_NanoG1165_chl. enzymeForm_NanoG1165_chl_cplx_x(207), no gene assigned.
- 0.997156 cplx_x(207) → enzyme_NanoG1165_chl_rev. enzymeForm_NanoG1165_chl_rev_cplx_x(207), no gene assigned.
- 0.997156 cplx_x(207) → enzyme_NanoG1167_chl. enzymeForm_NanoG1167_chl_cplx_x(207), no gene assigned.
- 0.997156 cplx_x(207) → enzyme_NanoG1167_chl_rev. enzymeForm_NanoG1167_chl_rev_cplx_x(207), no gene assigned.
- 0.997156 cplx_x(207) → enzyme_NanoG1169_chl. enzymeForm_NanoG1169_chl_cplx_x(207), no gene assigned.
- 0.997156 cplx_x(207) → enzyme_NanoG1169_chl_rev. enzymeForm_NanoG1169_chl_rev_cplx_x(207), no gene assigned.
- 0.997156 cplx_x(207) → enzyme_NanoG1171_chl. enzymeForm_NanoG1171_chl_cplx_x(207), no gene assigned.
- 0.997156 cplx_x(207) → enzyme_NanoG1171_chl_rev. enzymeForm_NanoG1171_chl_rev_cplx_x(207), no gene assigned.
- 0.997156 cplx_x(207) → enzyme_NanoG1405_chl. enzymeForm_NanoG1405_chl_cplx_x(207), no gene assigned.
- 0.997156 cplx_x(207) → enzyme_NanoG1405_chl_rev. enzymeForm_NanoG1405_chl_rev_cplx_x(207), no gene assigned.
- protein_Cre13.g583600 → cplx_x(383). cplxForm_x(383), no gene assigned.
- 0.778277 cplx_x(383) → enzyme_NanoG1693_chl. enzymeForm_NanoG1693_chl_cplx_x(383), no gene assigned.
- 0.778277 cplx_x(383) → enzyme_NanoG1693_chl_rev. enzymeForm_NanoG1693_chl_rev_cplx_x(383), no gene assigned.
- 0.778277 cplx_x(383) → enzyme_NanoG1695_chl. enzymeForm_NanoG1695_chl_cplx_x(383), no gene assigned.
- 0.778277 cplx_x(383) → enzyme_NanoG1695_chl_rev. enzymeForm_NanoG1695_chl_rev_cplx_x(383), no gene assigned.
- 0.778277 cplx_x(383) → enzyme_NanoG1697_chl. enzymeForm_NanoG1697_chl_cplx_x(383), no gene assigned.
- 0.778277 cplx_x(383) → enzyme_NanoG1697_chl_rev. enzymeForm_NanoG1697_chl_rev_cplx_x(383), no gene assigned.
- 0.778277 cplx_x(383) → enzyme_NanoG1699_chl. enzymeForm_NanoG1699_chl_cplx_x(383), no gene assigned.
- 0.778277 cplx_x(383) → enzyme_NanoG1699_chl_rev. enzymeForm_NanoG1699_chl_rev_cplx_x(383), no gene assigned.
- 0.778277 cplx_x(383) → enzyme_NanoG1701_chl. enzymeForm_NanoG1701_chl_cplx_x(383), no gene assigned.
- 0.778277 cplx_x(383) → enzyme_NanoG1701_chl_rev. enzymeForm_NanoG1701_chl_rev_cplx_x(383), no gene assigned.
- 0.778277 cplx_x(383) → enzyme_NanoG1703_chl. enzymeForm_NanoG1703_chl_cplx_x(383), no gene assigned.
- 0.778277 cplx_x(383) → enzyme_NanoG1703_chl_rev. enzymeForm_NanoG1703_chl_rev_cplx_x(383), no gene assigned.
- 0.778277 cplx_x(383) → enzyme_NanoG1705_chl. enzymeForm_NanoG1705_chl_cplx_x(383), no gene assigned.
- 0.778277 cplx_x(383) → enzyme_NanoG1705_chl_rev. enzymeForm_NanoG1705_chl_rev_cplx_x(383), no gene assigned.
- 0.778277 cplx_x(383) → enzyme_NanoG0961_chl. enzymeForm_NanoG0961_chl_cplx_x(383), no gene assigned.
- 0.778277 cplx_x(383) → enzyme_NanoG0961_chl_rev. enzymeForm_NanoG0961_chl_rev_cplx_x(383), no gene assigned.
- 0.778277 cplx_x(383) → enzyme_NanoG0965_chl. enzymeForm_NanoG0965_chl_cplx_x(383), no gene assigned.
- 0.778277 cplx_x(383) → enzyme_NanoG0965_chl_rev. enzymeForm_NanoG0965_chl_rev_cplx_x(383), no gene assigned.
- 0.778277 cplx_x(383) → enzyme_NanoG0967_chl. enzymeForm_NanoG0967_chl_cplx_x(383), no gene assigned.
- 0.778277 cplx_x(383) → enzyme_NanoG0967_chl_rev. enzymeForm_NanoG0967_chl_rev_cplx_x(383), no gene assigned.
- 0.778277 cplx_x(383) → enzyme_NanoG0969_chl. enzymeForm_NanoG0969_chl_cplx_x(383), no gene assigned.
- 0.778277 cplx_x(383) → enzyme_NanoG0969_chl_rev. enzymeForm_NanoG0969_chl_rev_cplx_x(383), no gene assigned.
- 0.778277 cplx_x(383) → enzyme_NanoG0971_chl. enzymeForm_NanoG0971_chl_cplx_x(383), no gene assigned.
- 0.778277 cplx_x(383) → enzyme_NanoG0971_chl_rev. enzymeForm_NanoG0971_chl_rev_cplx_x(383), no gene assigned.
- 0.778277 cplx_x(383) → enzyme_NanoG1629_chl. enzymeForm_NanoG1629_chl_cplx_x(383), no gene assigned.
- 0.778277 cplx_x(383) → enzyme_NanoG1629_chl_rev. enzymeForm_NanoG1629_chl_rev_cplx_x(383), no gene assigned.
- 0.778277 cplx_x(383) → enzyme_NanoG1277_chl. enzymeForm_NanoG1277_chl_cplx_x(383), no gene assigned.
- 0.778277 cplx_x(383) → enzyme_NanoG1277_chl_rev. enzymeForm_NanoG1277_chl_rev_cplx_x(383), no gene assigned.
- protein_Cre05.g230900 → cplx_x(392). cplxForm_x(392), no gene assigned.
- 1.64066 cplx_x(392) → enzyme_NanoG0892_chl. enzymeForm_NanoG0892_chl_cplx_x(392), no gene assigned.
- 1.64066 cplx_x(392) → enzyme_NanoG0892_chl_rev. enzymeForm_NanoG0892_chl_rev_cplx_x(392), no gene assigned.
- 1.64066 cplx_x(392) → enzyme_NanoG0894_chl. enzymeForm_NanoG0894_chl_cplx_x(392), no gene assigned.
- 1.64066 cplx_x(392) → enzyme_NanoG0894_chl_rev. enzymeForm_NanoG0894_chl_rev_cplx_x(392), no gene assigned.
- 1.64066 cplx_x(392) → enzyme_NanoG0896_chl. enzymeForm_NanoG0896_chl_cplx_x(392), no gene assigned.
- 1.64066 cplx_x(392) → enzyme_NanoG0896_chl_rev. enzymeForm_NanoG0896_chl_rev_cplx_x(392), no gene assigned.
- 1.64066 cplx_x(392) → enzyme_NanoG0898_chl. enzymeForm_NanoG0898_chl_cplx_x(392), no gene assigned.
- 1.64066 cplx_x(392) → enzyme_NanoG0898_chl_rev. enzymeForm_NanoG0898_chl_rev_cplx_x(392), no gene assigned.
- 1.64066 cplx_x(392) → enzyme_NanoG0900_chl. enzymeForm_NanoG0900_chl_cplx_x(392), no gene assigned.
- 1.64066 cplx_x(392) → enzyme_NanoG0900_chl_rev. enzymeForm_NanoG0900_chl_rev_cplx_x(392), no gene assigned.
- 1.64066 cplx_x(392) → enzyme_NanoG0902_chl. enzymeForm_NanoG0902_chl_cplx_x(392), no gene assigned.
- 1.64066 cplx_x(392) → enzyme_NanoG0902_chl_rev. enzymeForm_NanoG0902_chl_rev_cplx_x(392), no gene assigned.
- 1.64066 cplx_x(392) → enzyme_NanoG0904_chl. enzymeForm_NanoG0904_chl_cplx_x(392), no gene assigned.
- 1.64066 cplx_x(392) → enzyme_NanoG0904_chl_rev. enzymeForm_NanoG0904_chl_rev_cplx_x(392), no gene assigned.
- 1.64066 cplx_x(392) → enzyme_NanoG0908_chl. enzymeForm_NanoG0908_chl_cplx_x(392), no gene assigned.
- 1.64066 cplx_x(392) → enzyme_NanoG0908_chl_rev. enzymeForm_NanoG0908_chl_rev_cplx_x(392), no gene assigned.
- 1.64066 cplx_x(392) → enzyme_NanoG0910_chl. enzymeForm_NanoG0910_chl_cplx_x(392), no gene assigned.
- 1.64066 cplx_x(392) → enzyme_NanoG0910_chl_rev. enzymeForm_NanoG0910_chl_rev_cplx_x(392), no gene assigned.
- 1.64066 cplx_x(392) → enzyme_@Chl_dg226synth_chl. enzymeForm_@Chl_dg226synth_chl_cplx_x(392), no gene assigned.
- 1.64066 cplx_x(392) → enzyme_@Chl_dg226synth_chl_rev. enzymeForm_@Chl_dg226synth_chl_rev_cplx_x(392), no gene assigned.
- protein_Cre10.g461050 → cplx_x(1433). cplxForm_x(1433), no gene assigned.
- 1.0334 cplx_x(1433) → enzyme_NanoG0930_chl. enzymeForm_NanoG0930_chl_cplx_x(1433), no gene assigned.
- 1.0334 cplx_x(1433) → enzyme_NanoG0930_chl_rev. enzymeForm_NanoG0930_chl_rev_cplx_x(1433), no gene assigned.
- 1.0334 cplx_x(1433) → enzyme_NanoG0933_chl. enzymeForm_NanoG0933_chl_cplx_x(1433), no gene assigned.
- 1.0334 cplx_x(1433) → enzyme_NanoG0933_chl_rev. enzymeForm_NanoG0933_chl_rev_cplx_x(1433), no gene assigned.
- 1.0334 cplx_x(1433) → enzyme_NanoG0935_chl. enzymeForm_NanoG0935_chl_cplx_x(1433), no gene assigned.
- 1.0334 cplx_x(1433) → enzyme_NanoG0935_chl_rev. enzymeForm_NanoG0935_chl_rev_cplx_x(1433), no gene assigned.
- 1.0334 cplx_x(1433) → enzyme_NanoG0937_chl. enzymeForm_NanoG0937_chl_cplx_x(1433), no gene assigned.
- 1.0334 cplx_x(1433) → enzyme_NanoG0937_chl_rev. enzymeForm_NanoG0937_chl_rev_cplx_x(1433), no gene assigned.
- 1.0334 cplx_x(1433) → enzyme_NanoG0939_chl. enzymeForm_NanoG0939_chl_cplx_x(1433), no gene assigned.
- 1.0334 cplx_x(1433) → enzyme_NanoG0939_chl_rev. enzymeForm_NanoG0939_chl_rev_cplx_x(1433), no gene assigned.
- 1.0334 cplx_x(1433) → enzyme_NanoG1626_chl. enzymeForm_NanoG1626_chl_cplx_x(1433), no gene assigned.
- 1.0334 cplx_x(1433) → enzyme_NanoG1626_chl_rev. enzymeForm_NanoG1626_chl_rev_cplx_x(1433), no gene assigned.
- 1.0334 cplx_x(1433) → enzyme_NanoG1685_chl. enzymeForm_NanoG1685_chl_cplx_x(1433), no gene assigned.
- 1.0334 cplx_x(1433) → enzyme_NanoG1685_chl_rev. enzymeForm_NanoG1685_chl_rev_cplx_x(1433), no gene assigned.
- 1.0334 cplx_x(1433) → enzyme_NanoG1686_chl. enzymeForm_NanoG1686_chl_cplx_x(1433), no gene assigned.
- 1.0334 cplx_x(1433) → enzyme_NanoG1686_chl_rev. enzymeForm_NanoG1686_chl_rev_cplx_x(1433), no gene assigned.
- 1.0334 cplx_x(1433) → enzyme_NanoG1268_chl. enzymeForm_NanoG1268_chl_cplx_x(1433), no gene assigned.
- 1.0334 cplx_x(1433) → enzyme_NanoG1268_chl_rev. enzymeForm_NanoG1268_chl_rev_cplx_x(1433), no gene assigned.
- protein_Cre13.g585301 → cplx_x(391). cplxForm_x(391), no gene assigned.
- 1.14541 cplx_x(391) → enzyme_NanoG0973_chl. enzymeForm_NanoG0973_chl_cplx_x(391), no gene assigned.
- 1.14541 cplx_x(391) → enzyme_NanoG0973_chl_rev. enzymeForm_NanoG0973_chl_rev_cplx_x(391), no gene assigned.
- 1.14541 cplx_x(391) → enzyme_NanoG0975_chl. enzymeForm_NanoG0975_chl_cplx_x(391), no gene assigned.
- 1.14541 cplx_x(391) → enzyme_NanoG0975_chl_rev. enzymeForm_NanoG0975_chl_rev_cplx_x(391), no gene assigned.
- 1.14541 cplx_x(391) → enzyme_NanoG0977_chl. enzymeForm_NanoG0977_chl_cplx_x(391), no gene assigned.
- 1.14541 cplx_x(391) → enzyme_NanoG0977_chl_rev. enzymeForm_NanoG0977_chl_rev_cplx_x(391), no gene assigned.
- 1.14541 cplx_x(391) → enzyme_NanoG0979_chl. enzymeForm_NanoG0979_chl_cplx_x(391), no gene assigned.
- 1.14541 cplx_x(391) → enzyme_NanoG0979_chl_rev. enzymeForm_NanoG0979_chl_rev_cplx_x(391), no gene assigned.
- 1.14541 cplx_x(391) → enzyme_NanoG0981_chl. enzymeForm_NanoG0981_chl_cplx_x(391), no gene assigned.
- 1.14541 cplx_x(391) → enzyme_NanoG0981_chl_rev. enzymeForm_NanoG0981_chl_rev_cplx_x(391), no gene assigned.
- 1.14541 cplx_x(391) → enzyme_NanoG0983_chl. enzymeForm_NanoG0983_chl_cplx_x(391), no gene assigned.
- 1.14541 cplx_x(391) → enzyme_NanoG0983_chl_rev. enzymeForm_NanoG0983_chl_rev_cplx_x(391), no gene assigned.
- 1.14541 cplx_x(391) → enzyme_NanoG1631_chl. enzymeForm_NanoG1631_chl_cplx_x(391), no gene assigned.
- 1.14541 cplx_x(391) → enzyme_NanoG1631_chl_rev. enzymeForm_NanoG1631_chl_rev_cplx_x(391), no gene assigned.
- 1.14541 cplx_x(391) → enzyme_@Chl_mgdg226synth_chl. enzymeForm_@Chl_mgdg226synth_chl_cplx_x(391), no gene assigned.
- 1.14541 cplx_x(391) → enzyme_@Chl_mgdg226synth_chl_rev. enzymeForm_@Chl_mgdg226synth_chl_rev_cplx_x(391), no gene assigned.
- 1.14541 cplx_x(391) → enzyme_mgdg180synth_chl. enzymeForm_mgdg180synth_chl_cplx_x(391), no gene assigned.
- 1.14541 cplx_x(391) → enzyme_mgdg180synth_chl_rev. enzymeForm_mgdg180synth_chl_rev_cplx_x(391), no gene assigned.
- 1.14541 cplx_x(391) → enzyme_@Chl_mgdg183synth_chl. enzymeForm_@Chl_mgdg183synth_chl_cplx_x(391), no gene assigned.
- 1.14541 cplx_x(391) → enzyme_@Chl_mgdg183synth_chl_rev. enzymeForm_@Chl_mgdg183synth_chl_rev_cplx_x(391), no gene assigned.
- protein_Cre08.g363500 → cplx_x(1434). cplxForm_x(1434), no gene assigned.
- 2.06726 cplx_x(1434) → enzyme_NanoG1014_chl. enzymeForm_NanoG1014_chl_cplx_x(1434), no gene assigned.
- 2.06726 cplx_x(1434) → enzyme_NanoG1014_chl_rev. enzymeForm_NanoG1014_chl_rev_cplx_x(1434), no gene assigned.
- protein_Cre03.g171350 → cplx_x(1435). cplxForm_x(1435), no gene assigned.
- 1.26005 cplx_x(1435) → enzyme_NanoG1014_chl. enzymeForm_NanoG1014_chl_cplx_x(1435), no gene assigned.
- 1.26005 cplx_x(1435) → enzyme_NanoG1014_chl_rev. enzymeForm_NanoG1014_chl_rev_cplx_x(1435), no gene assigned.
- protein_Cre03.g164300 → cplx_x(1436). cplxForm_x(1436), no gene assigned.
- 3.5238 cplx_x(1436) → enzyme_NanoG1014_chl. enzymeForm_NanoG1014_chl_cplx_x(1436), no gene assigned.
- 3.5238 cplx_x(1436) → enzyme_NanoG1014_chl_rev. enzymeForm_NanoG1014_chl_rev_cplx_x(1436), no gene assigned.
- protein_Cre07.g348550 → cplx_x(1437). cplxForm_x(1437), no gene assigned.
- 0.708826 cplx_x(1437) → enzyme_NanoG1014_chl. enzymeForm_NanoG1014_chl_cplx_x(1437), no gene assigned.
- 0.708826 cplx_x(1437) → enzyme_NanoG1014_chl_rev. enzymeForm_NanoG1014_chl_rev_cplx_x(1437), no gene assigned.
- protein_Cre16.g671500 → cplx_x(1438). cplxForm_x(1438), no gene assigned.
- 1.37517 cplx_x(1438) → enzyme_NanoG0718_chl. enzymeForm_NanoG0718_chl_cplx_x(1438), no gene assigned.
- 1.37517 cplx_x(1438) → enzyme_NanoG0718_chl_rev. enzymeForm_NanoG0718_chl_rev_cplx_x(1438), no gene assigned.
- 1.37517 cplx_x(1438) → enzyme_NanoG0720_chl. enzymeForm_NanoG0720_chl_cplx_x(1438), no gene assigned.
- 1.37517 cplx_x(1438) → enzyme_NanoG0720_chl_rev. enzymeForm_NanoG0720_chl_rev_cplx_x(1438), no gene assigned.
- 1.37517 cplx_x(1438) → enzyme_NanoG0722_chl. enzymeForm_NanoG0722_chl_cplx_x(1438), no gene assigned.
- 1.37517 cplx_x(1438) → enzyme_NanoG0722_chl_rev. enzymeForm_NanoG0722_chl_rev_cplx_x(1438), no gene assigned.
- 1.37517 cplx_x(1438) → enzyme_NanoG0724_chl. enzymeForm_NanoG0724_chl_cplx_x(1438), no gene assigned.
- 1.37517 cplx_x(1438) → enzyme_NanoG0724_chl_rev. enzymeForm_NanoG0724_chl_rev_cplx_x(1438), no gene assigned.
- 1.37517 cplx_x(1438) → enzyme_NanoG0726_chl. enzymeForm_NanoG0726_chl_cplx_x(1438), no gene assigned.
- 1.37517 cplx_x(1438) → enzyme_NanoG0726_chl_rev. enzymeForm_NanoG0726_chl_rev_cplx_x(1438), no gene assigned.
- 1.37517 cplx_x(1438) → enzyme_NanoG1621_chl. enzymeForm_NanoG1621_chl_cplx_x(1438), no gene assigned.
- 1.37517 cplx_x(1438) → enzyme_NanoG1621_chl_rev. enzymeForm_NanoG1621_chl_rev_cplx_x(1438), no gene assigned.
- 1.37517 cplx_x(1438) → enzyme_NanoG1681_chl. enzymeForm_NanoG1681_chl_cplx_x(1438), no gene assigned.
- 1.37517 cplx_x(1438) → enzyme_NanoG1681_chl_rev. enzymeForm_NanoG1681_chl_rev_cplx_x(1438), no gene assigned.
- 1.37517 cplx_x(1438) → enzyme_NanoG1683_chl. enzymeForm_NanoG1683_chl_cplx_x(1438), no gene assigned.
- 1.37517 cplx_x(1438) → enzyme_NanoG1683_chl_rev. enzymeForm_NanoG1683_chl_rev_cplx_x(1438), no gene assigned.
- protein_Cre07.g339350 → cplx_x(1439). cplxForm_x(1439), no gene assigned.
- 1.39336 cplx_x(1439) → enzyme_NanoG1033_chl. enzymeForm_NanoG1033_chl_cplx_x(1439), no gene assigned.
- 1.39336 cplx_x(1439) → enzyme_NanoG1033_chl_rev. enzymeForm_NanoG1033_chl_rev_cplx_x(1439), no gene assigned.
- protein_Cre12.g511150 → cplx_x(402). cplxForm_x(402), no gene assigned.
- 1.62435 cplx_x(402) → enzyme_NanoG1035_chl. enzymeForm_NanoG1035_chl_cplx_x(402), no gene assigned.
- 1.62435 cplx_x(402) → enzyme_NanoG1035_chl_rev. enzymeForm_NanoG1035_chl_rev_cplx_x(402), no gene assigned.
- protein_Cre05.g245450 → cplx_x(1440). cplxForm_x(1440), no gene assigned.
- 1.53126 cplx_x(1440) → enzyme_NanoG1098_chl. enzymeForm_NanoG1098_chl_cplx_x(1440), no gene assigned.
- 1.53126 cplx_x(1440) → enzyme_NanoG1098_chl_rev. enzymeForm_NanoG1098_chl_rev_cplx_x(1440), no gene assigned.
- protein_Cre06.g283750 → cplx_x(104). cplxForm_x(104), no gene assigned.
- 1.5644 cplx_x(104) → enzyme_NanoG1104_chl. enzymeForm_NanoG1104_chl_cplx_x(104), no gene assigned.
- 1.5644 cplx_x(104) → enzyme_NanoG1104_chl_rev. enzymeForm_NanoG1104_chl_rev_cplx_x(104), no gene assigned.
- protein_Cre12.g484500 → cplx_x(1441). cplxForm_x(1441), no gene assigned.
- 2.72427 cplx_x(1441) → enzyme_NanoG1227_chl. enzymeForm_NanoG1227_chl_cplx_x(1441), no gene assigned.
- 2.72427 cplx_x(1441) → enzyme_NanoG1227_chl_rev. enzymeForm_NanoG1227_chl_rev_cplx_x(1441), no gene assigned.
- protein_Cre07.g347800 → cplx_x(1444). cplxForm_x(1444), no gene assigned.
- 1.5525 cplx_x(1444) → enzyme_NanoG1227_chl. enzymeForm_NanoG1227_chl_cplx_x(1444), no gene assigned.
- 1.5525 cplx_x(1444) → enzyme_NanoG1227_chl_rev. enzymeForm_NanoG1227_chl_rev_cplx_x(1444), no gene assigned.
- protein_Cre08.g378250 → cplx_x(1442). cplxForm_x(1442), no gene assigned.
- 1.77675 cplx_x(1442) → enzyme_NanoG1227_chl. enzymeForm_NanoG1227_chl_cplx_x(1442), no gene assigned.
- 1.77675 cplx_x(1442) → enzyme_NanoG1227_chl_rev. enzymeForm_NanoG1227_chl_rev_cplx_x(1442), no gene assigned.
- protein_Cre01.g002300 → cplx_x(1443). cplxForm_x(1443), no gene assigned.
- 2.76877 cplx_x(1443) → enzyme_NanoG1227_chl. enzymeForm_NanoG1227_chl_cplx_x(1443), no gene assigned.
- 2.76877 cplx_x(1443) → enzyme_NanoG1227_chl_rev. enzymeForm_NanoG1227_chl_rev_cplx_x(1443), no gene assigned.
- protein_Cre05.g237450 → cplx_x(1445). cplxForm_x(1445), no gene assigned.
- 1.83927 cplx_x(1445) → enzyme_NanoG1229_chl. enzymeForm_NanoG1229_chl_cplx_x(1445), no gene assigned.
- 1.83927 cplx_x(1445) → enzyme_NanoG1229_chl_rev. enzymeForm_NanoG1229_chl_rev_cplx_x(1445), no gene assigned.
- protein_Cre04.g214100 → cplx_x(907). cplxForm_x(907), no gene assigned.
- 2.6882 cplx_x(907) → enzyme_NanoG1258_chl. enzymeForm_NanoG1258_chl_cplx_x(907), no gene assigned.
- 2.6882 cplx_x(907) → enzyme_NanoG1258_chl_rev. enzymeForm_NanoG1258_chl_rev_cplx_x(907), no gene assigned.
- protein_Cre01.g015350 → cplx_x(886). cplxForm_x(886), no gene assigned.
- 1.49316 cplx_x(886) → enzyme_NanoG1259_chl. enzymeForm_NanoG1259_chl_cplx_x(886), no gene assigned.
- 1.49316 cplx_x(886) → enzyme_NanoG1259_chl_rev. enzymeForm_NanoG1259_chl_rev_cplx_x(886), no gene assigned.
- 1.49316 cplx_x(886) → enzyme_NanoG1279_chl. enzymeForm_NanoG1279_chl_cplx_x(886), no gene assigned.
- 1.49316 cplx_x(886) → enzyme_NanoG1279_chl_rev. enzymeForm_NanoG1279_chl_rev_cplx_x(886), no gene assigned.
- protein_Cre09.g396401 → cplx_x(908). cplxForm_x(908), no gene assigned.
- 1.46544 cplx_x(908) → enzyme_NanoG1260_chl. enzymeForm_NanoG1260_chl_cplx_x(908), no gene assigned.
- 1.46544 cplx_x(908) → enzyme_NanoG1260_chl_rev. enzymeForm_NanoG1260_chl_rev_cplx_x(908), no gene assigned.
- 1.46544 cplx_x(908) → enzyme_NanoG1295_chl. enzymeForm_NanoG1295_chl_cplx_x(908), no gene assigned.
- 1.46544 cplx_x(908) → enzyme_NanoG1295_chl_rev. enzymeForm_NanoG1295_chl_rev_cplx_x(908), no gene assigned.
- protein_Cre01.g036950 → cplx_x(1446). cplxForm_x(1446), no gene assigned.
- 1.53348 cplx_x(1446) → enzyme_NanoG1265_chl. enzymeForm_NanoG1265_chl_cplx_x(1446), no gene assigned.
- 1.53348 cplx_x(1446) → enzyme_NanoG1265_chl_rev. enzymeForm_NanoG1265_chl_rev_cplx_x(1446), no gene assigned.
- protein_Cre01.g046652 → cplx_x(1447). cplxForm_x(1447), no gene assigned.
- 2.07874 cplx_x(1447) → enzyme_NanoG1268_chl. enzymeForm_NanoG1268_chl_cplx_x(1447), no gene assigned.
- 2.07874 cplx_x(1447) → enzyme_NanoG1268_chl_rev. enzymeForm_NanoG1268_chl_rev_cplx_x(1447), no gene assigned.
- protein_Cre12.g510050 → cplx_x(895). cplxForm_x(895), no gene assigned.
- 1.3653 cplx_x(895) → enzyme_NanoG1269_chl. enzymeForm_NanoG1269_chl_cplx_x(895), no gene assigned.
- 1.3653 cplx_x(895) → enzyme_NanoG1269_chl_rev. enzymeForm_NanoG1269_chl_rev_cplx_x(895), no gene assigned.
- 1.3653 cplx_x(895) → enzyme_NanoG1270_chl. enzymeForm_NanoG1270_chl_cplx_x(895), no gene assigned.
- 1.3653 cplx_x(895) → enzyme_NanoG1270_chl_rev. enzymeForm_NanoG1270_chl_rev_cplx_x(895), no gene assigned.
- 1.3653 cplx_x(895) → enzyme_NanoG1271_chl. enzymeForm_NanoG1271_chl_cplx_x(895), no gene assigned.
- 1.3653 cplx_x(895) → enzyme_NanoG1271_chl_rev. enzymeForm_NanoG1271_chl_rev_cplx_x(895), no gene assigned.
- protein_Cre10.g466250 → cplx_x(1448). cplxForm_x(1448), no gene assigned.
- 0.70966 cplx_x(1448) → enzyme_NanoG1273_chl. enzymeForm_NanoG1273_chl_cplx_x(1448), no gene assigned.
- 0.70966 cplx_x(1448) → enzyme_NanoG1273_chl_rev. enzymeForm_NanoG1273_chl_rev_cplx_x(1448), no gene assigned.
- protein_Cre16.g663900 → cplx_x(876). cplxForm_x(876), no gene assigned.
- 1.62602 cplx_x(876) → enzyme_NanoG1273_chl. enzymeForm_NanoG1273_chl_cplx_x(876), no gene assigned.
- 1.62602 cplx_x(876) → enzyme_NanoG1273_chl_rev. enzymeForm_NanoG1273_chl_rev_cplx_x(876), no gene assigned.
- protein_Cre13.g587100 → cplx_x(920). cplxForm_x(920), no gene assigned.
- 1.12135 cplx_x(920) → enzyme_NanoG1275_chl. enzymeForm_NanoG1275_chl_cplx_x(920), no gene assigned.
- 1.12135 cplx_x(920) → enzyme_NanoG1275_chl_rev. enzymeForm_NanoG1275_chl_rev_cplx_x(920), no gene assigned.
- 1.12135 cplx_x(920) → enzyme_NanoG1288_chl. enzymeForm_NanoG1288_chl_cplx_x(920), no gene assigned.
- 1.12135 cplx_x(920) → enzyme_NanoG1288_chl_rev. enzymeForm_NanoG1288_chl_rev_cplx_x(920), no gene assigned.
- protein_Cre12.g498550 → cplx_x(874). cplxForm_x(874), no gene assigned.
- 1.70827 cplx_x(874) → enzyme_NanoG1276_chl. enzymeForm_NanoG1276_chl_cplx_x(874), no gene assigned.
- 1.70827 cplx_x(874) → enzyme_NanoG1276_chl_rev. enzymeForm_NanoG1276_chl_rev_cplx_x(874), no gene assigned.
- protein_Cre02.g091050 → cplx_x(905). cplxForm_x(905), no gene assigned.
- 1.46277 cplx_x(905) → enzyme_NanoG1278_chl. enzymeForm_NanoG1278_chl_cplx_x(905), no gene assigned.
- 1.46277 cplx_x(905) → enzyme_NanoG1278_chl_rev. enzymeForm_NanoG1278_chl_rev_cplx_x(905), no gene assigned.
- protein_Cre10.g450550 → cplx_x(1449). cplxForm_x(1449), no gene assigned.
- 1.09139 cplx_x(1449) → enzyme_NanoG1281_chl. enzymeForm_NanoG1281_chl_cplx_x(1449), no gene assigned.
- 1.09139 cplx_x(1449) → enzyme_NanoG1281_chl_rev. enzymeForm_NanoG1281_chl_rev_cplx_x(1449), no gene assigned.
- 1.09139 cplx_x(1449) → enzyme_NanoG1282_chl. enzymeForm_NanoG1282_chl_cplx_x(1449), no gene assigned.
- 1.09139 cplx_x(1449) → enzyme_NanoG1282_chl_rev. enzymeForm_NanoG1282_chl_rev_cplx_x(1449), no gene assigned.
- protein_Cre17.g724600 → cplx_x(1450). cplxForm_x(1450), no gene assigned.
- 1.1793 cplx_x(1450) → enzyme_NanoG1281_chl. enzymeForm_NanoG1281_chl_cplx_x(1450), no gene assigned.
- 1.1793 cplx_x(1450) → enzyme_NanoG1281_chl_rev. enzymeForm_NanoG1281_chl_rev_cplx_x(1450), no gene assigned.
- 1.1793 cplx_x(1450) → enzyme_NanoG1282_chl. enzymeForm_NanoG1282_chl_cplx_x(1450), no gene assigned.
- 1.1793 cplx_x(1450) → enzyme_NanoG1282_chl_rev. enzymeForm_NanoG1282_chl_rev_cplx_x(1450), no gene assigned.
- protein_Cre09.g396300 → cplx_x(906). cplxForm_x(906), no gene assigned.
- 1.14285 cplx_x(906) → enzyme_NanoG1283_chl. enzymeForm_NanoG1283_chl_cplx_x(906), no gene assigned.
- 1.14285 cplx_x(906) → enzyme_NanoG1283_chl_rev. enzymeForm_NanoG1283_chl_rev_cplx_x(906), no gene assigned.
- protein_Cre12.g538350 → cplx_x(1451). cplxForm_x(1451), no gene assigned.
- 2.70303 cplx_x(1451) → enzyme_NanoG1284_chl. enzymeForm_NanoG1284_chl_cplx_x(1451), no gene assigned.
- 2.70303 cplx_x(1451) → enzyme_NanoG1284_chl_rev. enzymeForm_NanoG1284_chl_rev_cplx_x(1451), no gene assigned.
- protein_Cre07.g342150 → cplx_x(890). cplxForm_x(890), no gene assigned.
- 1.18389 cplx_x(890) → enzyme_NanoG1289_chl. enzymeForm_NanoG1289_chl_cplx_x(890), no gene assigned.
- 1.18389 cplx_x(890) → enzyme_NanoG1289_chl_rev. enzymeForm_NanoG1289_chl_rev_cplx_x(890), no gene assigned.
- protein_Cre12.g530950 → cplx_x(1452). cplxForm_x(1452), no gene assigned.
- 1.81653 cplx_x(1452) → enzyme_NanoG1291_chl. enzymeForm_NanoG1291_chl_cplx_x(1452), no gene assigned.
- 1.81653 cplx_x(1452) → enzyme_NanoG1291_chl_rev. enzymeForm_NanoG1291_chl_rev_cplx_x(1452), no gene assigned.
- 1.81653 cplx_x(1452) → enzyme_NanoG1292_chl. enzymeForm_NanoG1292_chl_cplx_x(1452), no gene assigned.
- 1.81653 cplx_x(1452) → enzyme_NanoG1292_chl_rev. enzymeForm_NanoG1292_chl_rev_cplx_x(1452), no gene assigned.
- protein_Cre03.g171461 → cplx_x(916). cplxForm_x(916), no gene assigned.
- 1.04061 cplx_x(916) → enzyme_NanoG1293_chl. enzymeForm_NanoG1293_chl_cplx_x(916), no gene assigned.
- 1.04061 cplx_x(916) → enzyme_NanoG1293_chl_rev. enzymeForm_NanoG1293_chl_rev_cplx_x(916), no gene assigned.
- 1.04061 cplx_x(916) → enzyme_NanoG1297_chl. enzymeForm_NanoG1297_chl_cplx_x(916), no gene assigned.
- 1.04061 cplx_x(916) → enzyme_NanoG1297_chl_rev. enzymeForm_NanoG1297_chl_rev_cplx_x(916), no gene assigned.
- protein_Cre02.g085450 → cplx_x(884). cplxForm_x(884), no gene assigned.
- 1.50512 cplx_x(884) → enzyme_NanoG1293_chl. enzymeForm_NanoG1293_chl_cplx_x(884), no gene assigned.
- 1.50512 cplx_x(884) → enzyme_NanoG1293_chl_rev. enzymeForm_NanoG1293_chl_rev_cplx_x(884), no gene assigned.
- protein_Cre02.g092600 → cplx_x(885). cplxForm_x(885), no gene assigned.
- 1.57285 cplx_x(885) → enzyme_NanoG1293_chl. enzymeForm_NanoG1293_chl_cplx_x(885), no gene assigned.
- 1.57285 cplx_x(885) → enzyme_NanoG1293_chl_rev. enzymeForm_NanoG1293_chl_rev_cplx_x(885), no gene assigned.
- protein_Cre01.g042800 → cplx_x(870). cplxForm_x(870), no gene assigned.
- 1.42355 cplx_x(870) → enzyme_NanoG1294_chl. enzymeForm_NanoG1294_chl_cplx_x(870), no gene assigned.
- 1.42355 cplx_x(870) → enzyme_NanoG1294_chl_rev. enzymeForm_NanoG1294_chl_rev_cplx_x(870), no gene assigned.
- protein_Cre06.g294750 → cplx_x(883). cplxForm_x(883), no gene assigned.
- 1.50454 cplx_x(883) → enzyme_NanoG1296_chl. enzymeForm_NanoG1296_chl_cplx_x(883), no gene assigned.
- 1.50454 cplx_x(883) → enzyme_NanoG1296_chl_rev. enzymeForm_NanoG1296_chl_rev_cplx_x(883), no gene assigned.
- 1.50454 cplx_x(883) → enzyme_@Chl_R09067_h_chl. enzymeForm_@Chl_R09067_h_chl_cplx_x(883), no gene assigned.
- 1.50454 cplx_x(883) → enzyme_@Chl_R09067_h_chl_rev. enzymeForm_@Chl_R09067_h_chl_rev_cplx_x(883), no gene assigned.
- protein_Cre02.g073700 → cplx_x(911). cplxForm_x(911), no gene assigned.
- 1.44555 cplx_x(911) → enzyme_NanoG1300_chl. enzymeForm_NanoG1300_chl_cplx_x(911), no gene assigned.
- 4 H+ [chloroplast] + upi [chloroplast] + 4.2735 enzyme_NanoG1300_chl → 4 CO2 [chloroplast] + cpppg1 [chloroplast] + 4.2735 enzyme_NanoG1300_chl_rev. NanoG1300_chl, encoded by Cre02.g073700.
- 1.44555 cplx_x(911) → enzyme_NanoG1300_chl_rev. enzymeForm_NanoG1300_chl_rev_cplx_x(911), no gene assigned.
- 1.44555 cplx_x(911) → enzyme_NanoG1302_chl. enzymeForm_NanoG1302_chl_cplx_x(911), no gene assigned.
- 1.44555 cplx_x(911) → enzyme_NanoG1302_chl_rev. enzymeForm_NanoG1302_chl_rev_cplx_x(911), no gene assigned.
- protein_Cre09.g409100 → cplx_x(910). cplxForm_x(910), no gene assigned.
- 1.89084 cplx_x(910) → enzyme_NanoG1304_chl. enzymeForm_NanoG1304_chl_cplx_x(910), no gene assigned.
- 1.89084 cplx_x(910) → enzyme_NanoG1304_chl_rev. enzymeForm_NanoG1304_chl_rev_cplx_x(910), no gene assigned.
- protein_Cre06.g278167 → cplx_x(1454). cplxForm_x(1454), no gene assigned.
- 1.47246 cplx_x(1454) → enzyme_NanoG1306_chl. enzymeForm_NanoG1306_chl_cplx_x(1454), no gene assigned.
- ATP C10H12N5O13P3 [chloroplast] + cobiam [chloroplast] + 4.2735 enzyme_NanoG1306_chl → p3i [chloroplast] + adcoba [chloroplast] + 4.2735 enzyme_NanoG1306_chl_rev. NanoG1306_chl, encoded by Cre06.g278167 or Cre01.g005850.
- 1.47246 cplx_x(1454) → enzyme_NanoG1306_chl_rev. enzymeForm_NanoG1306_chl_rev_cplx_x(1454), no gene assigned.
- 1.47246 cplx_x(1454) → enzyme_NanoG1308_chl. enzymeForm_NanoG1308_chl_cplx_x(1454), no gene assigned.
- ATP C10H12N5O13P3 [chloroplast] + cobam [chloroplast] + 4.2735 enzyme_NanoG1308_chl → p3i [chloroplast] + acob [chloroplast] + 4.2735 enzyme_NanoG1308_chl_rev. NanoG1308_chl, encoded by Cre06.g278167 or Cre01.g005850.
- 1.47246 cplx_x(1454) → enzyme_NanoG1308_chl_rev. enzymeForm_NanoG1308_chl_rev_cplx_x(1454), no gene assigned.
- protein_Cre01.g005850 → cplx_x(1453). cplxForm_x(1453), no gene assigned.
- 2.53732 cplx_x(1453) → enzyme_NanoG1306_chl. enzymeForm_NanoG1306_chl_cplx_x(1453), no gene assigned.
- 2.53732 cplx_x(1453) → enzyme_NanoG1306_chl_rev. enzymeForm_NanoG1306_chl_rev_cplx_x(1453), no gene assigned.
- 2.53732 cplx_x(1453) → enzyme_NanoG1308_chl. enzymeForm_NanoG1308_chl_cplx_x(1453), no gene assigned.
- 2.53732 cplx_x(1453) → enzyme_NanoG1308_chl_rev. enzymeForm_NanoG1308_chl_rev_cplx_x(1453), no gene assigned.
- protein_Cre06.g306300 → cplx_x(897). cplxForm_x(897), no gene assigned.
- 1.40369 cplx_x(897) → enzyme_NanoG1310_chl. enzymeForm_NanoG1310_chl_cplx_x(897), no gene assigned.
- 1.40369 cplx_x(897) → enzyme_NanoG1310_chl_rev. enzymeForm_NanoG1310_chl_rev_cplx_x(897), no gene assigned.